Pathway: Nicotinate and nicotinamide metabolism - Streptococcus suis ST3 (serotype 3)
KEGG pathway sst00760
Organism: Streptococcus suis ST3 (serotype 3) (Prokaryotes > Bacteria > Bacilli > Streptococcus)
The steps and any description are KEGG's general ones. This genome's genes are matched to them by orthology.
Class: Metabolism > Metabolism of cofactors and vitamins

[Reactions]
- Nicotinate D-ribonucleotide <=> Deamino-NAD+. ATP + Nicotinate D-ribonucleotide <=> Diphosphate + Deamino-NAD+ (R03005, EC 2.7.7.18). Catalysed by nicotinate-nucleotide adenylyltransferase: SSUST3_0377.
- Deamino-NAD+ => NAD+. ATP + Deamino-NAD+ + Ammonia <=> AMP + Diphosphate + NAD+ (R00189, EC 6.3.1.5). Catalysed by NAD+ synthase: nadE (SSUST3_1517).
- Nicotinate D-ribonucleotide <=> Nicotinate. Nicotinate D-ribonucleotide + Diphosphate + ADP + Orthophosphate <=> Nicotinate + 5-Phospho-alpha-D-ribose 1-diphosphate + ATP + H2O + H+ (R01724, EC 6.3.4.21). Catalysed by nicotinate phosphoribosyltransferase: SSUST3_1516.
- Nicotinate D-ribonucleotide => Nicotinate D-ribonucleoside. Nicotinate D-ribonucleotide + H2O <=> Nicotinate D-ribonucleoside + Orthophosphate (R03346, EC 3.1.3.5). Catalysed by 2',3'-cyclic-nucleotide 2'-phosphodiesterase / 3'-nucleotidase / 5'-nucleotidase: sntC (SSUST3_1037); 5'-nucleotidase / UDP-sugar diphosphatase: SSUST3_1947.
- Nicotinate D-ribonucleoside <=> Nicotinate. Nicotinate D-ribonucleoside + Orthophosphate <=> Nicotinate + alpha-D-Ribose 1-phosphate + H+ (R02295, EC 2.4.2.1). Catalysed by purine-nucleoside phosphorylase: SSUST3_1310; purine-nucleoside phosphorylase: deoD (SSUST3_1309).
- Nicotinamide D-ribonucleotide <=> NAD+. ATP + Nicotinamide D-ribonucleotide <=> Diphosphate + NAD+ (R00137, EC 2.7.7.18). Catalysed by nicotinate-nucleotide adenylyltransferase: SSUST3_0377.
- NAD+ => NADP+. ATP + NAD+ <=> ADP + NADP+ (R00104, EC 2.7.1.23). Catalysed by NAD+ kinase: ppnK (SSUST3_1089).
- Nicotinamide D-ribonucleotide => Nicotinamide-beta-riboside. Nicotinamide D-ribonucleotide + H2O <=> Nicotinamide-beta-riboside + Orthophosphate (R02323, EC 3.1.3.5). Catalysed by 2',3'-cyclic-nucleotide 2'-phosphodiesterase / 3'-nucleotidase / 5'-nucleotidase: sntC; 5'-nucleotidase / UDP-sugar diphosphatase: SSUST3_1947.
- Nicotinamide-beta-riboside <=> Nicotinamide. Nicotinamide-beta-riboside + Orthophosphate <=> Nicotinamide + alpha-D-Ribose 1-phosphate (R02294, EC 2.4.2.1). Catalysed by purine-nucleoside phosphorylase: SSUST3_1310; purine-nucleoside phosphorylase: deoD.
